Path2Models BMID000000140752: Amino sugar and nucleotide sugar metabolism
Organism: Streptococcus infantarius (strain CJ18)
25 reactions and 22 genes.
The model assigns no subsystems; reactions are grouped by the KEGG pathway of their KEGG reaction, so a group may be only a fragment of its pathway. Arrows are two-way because the pipeline did not curate directions.

- H(+) + diphosphate(3-) + UDP-D-glucose(2-) ⇌ H(+) + UTP (3-) + alpha-D-glucose 1-phosphate(2-) in the intracellular. UTP:alpha-D-glucose-1-phosphate uridylyltransferase (EC 2.7.7.9), encoded by Sinf_1835. KEGG R00289.
- alpha-D-glucose 6-phosphate(2-) ⇌ alpha-D-glucose 1-phosphate(2-) in the intracellular. alpha-D-Glucose 1-phosphate 1,6-phosphomutase (EC 5.4.2.10, 5.4.2.2, 5.4.2.5, 5.4.2.6, 5.4.2.8), encoded by Sinf_0963. KEGG R00959.
- alpha-D-galactose 1-phosphate(2-) + UDP-D-glucose(2-) ⇌ alpha-D-glucose 1-phosphate(2-) + UDP-alpha-D-galactose in the intracellular. UDP-glucose:alpha-D-galactose-1-phosphate uridylyltransferase (EC 2.7.7.12), encoded by Sinf_0207. KEGG R00955.
- UDP-D-glucose(2-) ⇌ UDP-alpha-D-galactose in the intracellular. UDP-glucose 4-epimerase (EC 5.1.3.2), encoded by Sinf_0208 or Sinf_0938. KEGG R00291.
- H(+) + diphosphate(3-) + UDP-alpha-D-galactose ⇌ H(+) + UTP (3-) + alpha-D-galactose 1-phosphate(2-) in the intracellular. UTP:alpha-D-galactose-1-phosphate uridylyltransferase (EC 2.7.7.10), encoded by Sinf_0207. KEGG R00502.
- H(+) + alpha-D-galactose 1-phosphate(2-) + ADP ⇌ ATP + D-galactopyranose in the intracellular. ATP:D-galactose 1-phosphotransferase (EC 2.7.1.6), encoded by Sinf_0206. KEGG R01092.
- H(+) + diphosphate(3-) + UDP-N-acetyl-alpha-D-glucosamine(2-) ⇌ H(+) + UTP (3-) + N-acetyl-alpha-D-glucosamine 1-phosphate(2-) in the intracellular. UTP:N-acetyl-alpha-D-glucosamine-1-phosphate uridylyltransferase (EC 2.7.7.23), encoded by Sinf_1462. KEGG R00416.
- H(+) + CoA + N-acetyl-alpha-D-glucosamine 1-phosphate(2-) ⇌ acetyl-CoA(4-) + alpha-D-glucosamine 1-phosphate(1-) in the intracellular. Acetyl-CoA:D-glucosamine-1-phosphate N-acetyltransferase (EC 2.3.1.157), encoded by Sinf_1462. KEGG R05332.
- H(+) + CoA + N-acetyl-D-glucosamine 6-phosphate ⇌ acetyl-CoA(4-) + 2-ammonio-2-deoxy-D-glucopyranose 6-phosphate(1-) in the intracellular. acetyl-CoA:D-glucosamine-6-phosphate N-acetyltransferase (EC 2.3.1.4), encoded by Sinf_0367. KEGG R02058.
- L-glutamine zwitterion + beta-D-fructofuranose 6-phosphate(2-) ⇌ 2-ammonio-2-deoxy-D-glucopyranose 6-phosphate(1-) + L-glutamate in the intracellular. L-glutamine:D-fructose-6-phosphate isomerase (deaminating) (EC 2.6.1.16), encoded by Sinf_0808 or Sinf_0551. KEGG R00768.
- H2O + 2-ammonio-2-deoxy-D-glucopyranose 6-phosphate(1-) ⇌ NH4(+) + beta-D-fructofuranose 6-phosphate(2-) in the intracellular. D-glucosamine-6-phosphate aminohydrolase (ketol isomerizing) (EC 3.5.99.6), encoded by Sinf_0551 or Sinf_0808. KEGG R00765.
- beta-D-fructofuranose 6-phosphate(2-) ⇌ alpha-D-glucose 6-phosphate(2-) in the intracellular. alpha-D-Glucose 6-phosphate ketol-isomerase (EC 5.3.1.9), encoded by Sinf_1842. KEGG R02740.
- 2 H(+) + alpha-D-glucose 6-phosphate(2-) + Protein histidine ⇌ D-glucopyranose + Protein N(pi)-phospho-L-histidine in the intracellular. Protein-N(pai)-phosphohistidine:sugar N(pai)-phosphotransferase (EC 2.7.1.69), encoded by Sinf_0162. KEGG R02738.
- 2 H(+) + D-mannopyranose 6-phosphate(2-) + Protein histidine ⇌ D-mannopyranose + Protein N(pi)-phospho-L-histidine in the intracellular. Protein-N(pai)-phosphohistidine:sugar N(pai)-phosphotransferase (EC 2.7.1.69), encoded by Sinf_0328 or Sinf_0329 or Sinf_0330. KEGG R02630.
- 2 H(+) + N-acetyl-beta-muramate 6-phosphate + Protein histidine ⇌ N-acetylmuramate + Protein N(pi)-phospho-L-histidine in the intracellular. Protein-N(pai)-phosphohistidine:sugar N(pai)-phosphotransferase (EC 2.7.1.69), encoded by Sinf_0162. KEGG R08559.
- H(+) + D-mannopyranose 6-phosphate(2-) + ADP ⇌ D-mannopyranose + ATP in the intracellular. ATP:D-mannose 6-phosphotransferase (EC 2.7.1.1, 2.7.1.7), encoded by Sinf_0328 or Sinf_0329 or Sinf_0330. KEGG R01326.
- H(+) + alpha-D-glucose 6-phosphate(2-) + ADP ⇌ ATP + alpha-D-glucose in the intracellular. ATP:alpha-D-glucose 6-phosphotransferase (EC 2.7.1.1, 2.7.1.2), encoded by Sinf_0470. KEGG R01786.
- an oligophosphate + alpha-D-glucose ⇌ an oligophosphate + alpha-D-glucose 6-phosphate(2-) in the intracellular. Polyphosphate:D-glucose 6-phosphotransferase (EC 2.7.1.63), encoded by Sinf_0470. KEGG R02189.
- H(+) + ADP + beta-D-fructofuranose 6-phosphate(2-) ⇌ beta-D-fructofuranose + ATP in the intracellular. ATP:D-fructose 6-phosphotransferase (EC 2.7.1.1, 2.7.1.4), encoded by Sinf_1617. KEGG R00760, R00867.
- beta-D-fructofuranose 6-phosphate(2-) ⇌ D-mannopyranose 6-phosphate(2-) in the intracellular. D-mannose-6-phosphate aldose-ketose-isomerase (EC 5.3.1.8), encoded by Sinf_0171. KEGG R00772, R01819.
- H2O + N-acetyl-D-glucosamine 6-phosphate ⇌ acetate + 2-ammonio-2-deoxy-D-glucopyranose 6-phosphate(1-) in the intracellular. N-Acetyl-D-glucosamine-6-phosphate amidohydrolase (EC 3.5.1.25), encoded by Sinf_0367. KEGG R02059.
- alpha-D-glucosamine 1-phosphate(1-) ⇌ 2-ammonio-2-deoxy-D-glucopyranose 6-phosphate(1-) in the intracellular. D-Glucosamine 1-phosphate 1,6-phosphomutase (EC 5.4.2.10, 5.4.2.2), encoded by Sinf_1261. KEGG R02060.
- UDP-N-acetyl-alpha-D-glucosamine(2-) + phosphoenolpyruvate ⇌ UDP-N-acetyl-3-O-(1-carboxylatovinyl)-alpha-D-glucosamine + phosphate in the intracellular. Phosphoenolpyruvate:UDP-N-acetyl-D-glucosamine 1-carboxyvinyl-transferase (EC 2.5.1.7), encoded by Sinf_0601 or Sinf_0620. KEGG R00660.
- H(+) + NADH(2-) + UDP-N-acetyl-3-O-(1-carboxylatovinyl)-alpha-D-glucosamine ⇌ UDP-N-acetyl-alpha-D-muramate + NAD(+) in the intracellular. UDP-N-acetylmuramate:NADP+ oxidoreductase (EC 1.1.1.158), encoded by Sinf_1062. KEGG R03191.
- H(+) + UDP-N-acetyl-3-O-(1-carboxylatovinyl)-alpha-D-glucosamine + NADPH ⇌ NADP(+) + UDP-N-acetyl-alpha-D-muramate in the intracellular. UDP-N-acetylmuramate:NADP+ oxidoreductase (EC 1.1.1.158), encoded by Sinf_1062. KEGG R03192.